2702.348 (emmamglass/Gardnerella_Pangenome): Exchange and demand reactions
Organism: Gardnerella vaginalis
40 reactions.

Boundary reactions, extracellular, both ways: Ca2+; Mn2+; Dethiobiotin; 3MOP; FADH2; Mg; Nitrite; K+; alpha-Ribazole; Co3+; TPP; Na+; H2O; H+; methymenaquinol 7; L-Alanine; L-Arginine; L-Asparagine; L-Aspartate; L-Cysteine; L-Glutamine; L-Glutamate; Glycine; L-Histidine; L-Isoleucine; L-Leucine; L-Lysine; L-Methionine; L-Phenylalanine; L-Proline; L-Serine; L-Threonine; L-Tryptophan; L-Tyrosine; L-Valine; D-Glucose; Co2+; Fe2+; Cl-.

Boundary reactions, cytosol, leaves the system: Biomass.